6-gingerol analog biosynthesis (engineered) in an organism or community that the file does not name
Subsystem of GCA_036503815.1 (dienerlab/2026_strain_course), a genome-scale metabolic model of an organism or community that the file does not name. It holds 36 reactions and 5 genes.

reaction | equation | compartment | EC | gene rule | PMID
Butanoate:CoA ligase (AMP-forming) | ATP + CoA + Butyrate => PPi + H+ + AMP + Butyryl-CoA | cytosol | 6.2.1.2, 6.2.1.3 | AP027764_1_2073 or AP027764_1_2174 or AP027764_1_3781 | -
Palmitate:CoA ligase (AMP-forming) | ATP + CoA + Palmitate => PPi + H+ + AMP + Palmitoyl-CoA | cytosol | 6.2.1.2, 6.2.1.3 | AP027764_1_2073 or AP027764_1_2174 or AP027764_1_3781 | -
Ferulate:CoA ligase (AMP-forming) | ATP + CoA + Ferulate => PPi + H+ + AMP + Feruloyl-CoA | cytosol | 6.2.1.34 | AP027764_1_2073 or AP027764_1_2174 | -
trans-Cinnamate:CoA ligase (AMP-forming) | ATP + CoA + (E)-Cinnamate => PPi + H+ + AMP + Cinnamoyl-CoA | cytosol | 6.2.1.-, 6.2.1.12 | AP027764_1_3781 | -
(S)-Hydroxyoctanoyl-CoA:NAD+ oxidoreductase | NAD + (S)-Hydroxyoctanoyl-CoA <=> H+ + NADH + 3-Oxooctanoyl-CoA | cytosol | 1.1.1.35 | AP027764_1_1452 or AP027764_1_4414 | -
FACOAL140(ISO) | ATP + CoA + fa1 => PPi + AMP + fa1coa | cytosol | 6.2.1.2, 6.2.1.3 | AP027764_1_2073 or AP027764_1_2174 or AP027764_1_3781 | -
FACOAL150(anteiso) | ATP + CoA + fa4 => PPi + AMP + fa4coa | cytosol | 6.2.1.2, 6.2.1.3 | AP027764_1_2073 or AP027764_1_2174 or AP027764_1_3781 | -
FACOAL150(ISO) | ATP + CoA + fa3 => PPi + AMP + fa3coa | cytosol | 6.2.1.2, 6.2.1.3 | AP027764_1_2073 or AP027764_1_2174 or AP027764_1_3781 | -
FACOAL160(ISO) | ATP + CoA + fa6 => PPi + AMP + fa6coa | cytosol | 6.2.1.2, 6.2.1.3 | AP027764_1_2073 or AP027764_1_2174 or AP027764_1_3781 | -
FACOAL170(anteiso) | ATP + CoA + fa12 => PPi + AMP + fa12coa | cytosol | 6.2.1.2, 6.2.1.3 | AP027764_1_2073 or AP027764_1_2174 or AP027764_1_3781 | -
FACOAL170(ISO) | ATP + CoA + fa11 => PPi + AMP + fa11coa | cytosol | 6.2.1.2, 6.2.1.3 | AP027764_1_2073 or AP027764_1_2174 or AP027764_1_3781 | -
acyl-coenzyme A ligase | ATP + CoA + Myristic acid => PPi + H+ + AMP + Myristoyl-CoA | cytosol | 6.2.1.2, 6.2.1.3 | AP027764_1_2073 or AP027764_1_2174 or AP027764_1_3781 | -
fatty-acid-CoA ligase (decanoate transport via vectoral Co-A coupling) | ATP [cytosol] + CoA [cytosol] + H+ [extracellular space] + Decanoate [extracellular space] => PPi [cytosol] + 2 H+ [cytosol] + AMP [cytosol] + Decanoyl-CoA [cytosol] | several | 6.2.1.2, 6.2.1.3 | AP027764_1_2073 or AP027764_1_2174 or AP027764_1_3781 | -
fatty-acid-CoA ligase (dodecanoate transport via vectoral Co-A coupling) | ATP [cytosol] + CoA [cytosol] + H+ [extracellular space] + ddca [extracellular space] => PPi [cytosol] + 2 H+ [cytosol] + AMP [cytosol] + Lauroyl-CoA [cytosol] | several | 6.2.1.2, 6.2.1.3 | AP027764_1_2073 or AP027764_1_2174 or AP027764_1_3781 | -
fatty-acid-CoA ligase (tetradecanoate transport via vectoral Co-A coupling) | ATP [cytosol] + CoA [cytosol] + H+ [extracellular space] + Myristic acid [extracellular space] => PPi [cytosol] + 2 H+ [cytosol] + AMP [cytosol] + Myristoyl-CoA [cytosol] | several | 6.2.1.2, 6.2.1.3 | AP027764_1_2073 or AP027764_1_2174 or AP027764_1_3781 | -
fatty-acid-CoA ligase (tetradecenoate transport via vectoral Co-A coupling) | ATP [cytosol] + CoA [cytosol] + H+ [extracellular space] + tetradecenoate [extracellular space] => PPi [cytosol] + H+ [cytosol] + AMP [cytosol] + Tetradecenoyl-CoA [cytosol] | several | 6.2.1.2, 6.2.1.3 | AP027764_1_2073 or AP027764_1_2174 or AP027764_1_3781 | -
fatty-acid-CoA ligase (hexadecanoate transport via vectoral Co-A coupling) | ATP [cytosol] + CoA [cytosol] + H+ [extracellular space] + Palmitate [extracellular space] => PPi [cytosol] + 2 H+ [cytosol] + AMP [cytosol] + Palmitoyl-CoA [cytosol] | several | 6.2.1.2, 6.2.1.3 | AP027764_1_2073 or AP027764_1_2174 or AP027764_1_3781 | -
fatty-acid-CoA ligase (hexadecenoate transport via vectoral Co-A coupling) | ATP [cytosol] + CoA [cytosol] + H+ [extracellular space] + hexadecenoate [extracellular space] => PPi [cytosol] + H+ [cytosol] + AMP [cytosol] + Hexadecenoyl-CoA [cytosol] | several | 6.2.1.2, 6.2.1.3 | AP027764_1_2073 or AP027764_1_2174 or AP027764_1_3781 | -
fatty-acid-CoA ligase (octadecanoate transport via vectoral Co-A coupling) | ATP [cytosol] + CoA [cytosol] + H+ [extracellular space] + ocdca [extracellular space] => PPi [cytosol] + 2 H+ [cytosol] + AMP [cytosol] + strcoa [cytosol] | several | 6.2.1.2, 6.2.1.3 | AP027764_1_2073 or AP027764_1_2174 or AP027764_1_3781 | -
fatty-acid-CoA ligase (octadecenoate transport via vectoral Co-A coupling) | ATP [cytosol] + CoA [cytosol] + H+ [extracellular space] + octadecenoate [extracellular space] => PPi [cytosol] + H+ [cytosol] + AMP [cytosol] + Octadecenoyl-CoA [cytosol] | several | 6.2.1.2, 6.2.1.3 | AP027764_1_2073 or AP027764_1_2174 or AP027764_1_3781 | -
fatty-acid-CoA ligase (hexanoate transport via vectoral Co-A coupling) | ATP [cytosol] + CoA [cytosol] + H+ [extracellular space] + Hexanoate [extracellular space] => PPi [cytosol] + 2 H+ [cytosol] + AMP [cytosol] + Hexanoyl-CoA [cytosol] | several | 6.2.1.2, 6.2.1.3 | AP027764_1_2073 or AP027764_1_2174 or AP027764_1_3781 | -
fatty-acid-CoA ligase (octanoate transport via vectoral Co-A coupling) | ATP [cytosol] + CoA [cytosol] + H+ [extracellular space] + octanoate [extracellular space] => PPi [cytosol] + 2 H+ [cytosol] + AMP [cytosol] + Octanoyl-CoA [cytosol] | several | 6.2.1.2, 6.2.1.3 | AP027764_1_2073 or AP027764_1_2174 or AP027764_1_3781 | -
octanoyl-CoA ligase | ATP + CoA + octanoate => PPi + H+ + AMP + Octanoyl-CoA | cytosol | 6.2.1.2, 6.2.1.3 | AP027764_1_2073 or AP027764_1_2174 or AP027764_1_3781 | -
fatty-acid--CoA ligase (octadecynoate) | ATP + CoA + octadecynoate => PPi + AMP + Octadecynoyl-CoA | cytosol | 6.2.1.2, 6.2.1.3 | AP027764_1_2073 or AP027764_1_2174 or AP027764_1_3781 | -
acyl-coenzyme A ligase | ATP + CoA + ocdca => PPi + H+ + AMP + strcoa | cytosol | 6.2.1.2, 6.2.1.3 | AP027764_1_2073 or AP027764_1_2174 or AP027764_1_3781 | -
acyl-coenzyme A ligase | ATP + CoA + ddca => PPi + H+ + AMP + Lauroyl-CoA | cytosol | 6.2.1.2, 6.2.1.3 | AP027764_1_2073 or AP027764_1_2174 or AP027764_1_3781 | -
fatty-acid--CoA ligase (decanoate), peroxisomal | ATP + CoA + Decanoate => PPi + H+ + AMP + Decanoyl-CoA | cytosol | 6.2.1.2, 6.2.1.3 | AP027764_1_2073 or AP027764_1_2174 or AP027764_1_3781 | -
fatty-acid--CoA ligase (Iso-C16:1) | ATP + CoA + Fatty acid (Iso-C16:1) <=> PPi + H+ + AMP + Iso-C16:1 CoA | cytosol | 6.2.1.2, 6.2.1.3 | AP027764_1_2073 or AP027764_1_2174 or AP027764_1_3781 | -
fatty-acid--CoA ligase (anteiso-C17:1) | ATP + CoA + Fatty acid (Anteiso-C17:1) <=> PPi + H+ + AMP + Anteiso-C17:1 CoA | cytosol | 6.2.1.2, 6.2.1.3 | AP027764_1_2073 or AP027764_1_2174 or AP027764_1_3781 | -
fatty-acid--CoA ligase (Iso-C17:1) | ATP + CoA + Fatty acid (Iso-C17:1) <=> PPi + H+ + AMP + Iso-C17:1 CoA | cytosol | 6.2.1.2, 6.2.1.3 | AP027764_1_2073 or AP027764_1_2174 or AP027764_1_3781 | -
fatty-acid--CoA ligase (Iso-C14:0) | ATP + CoA + fa1 => PPi + AMP + Iso-C14:0 CoA | cytosol | 6.2.1.2, 6.2.1.3 | AP027764_1_2073 or AP027764_1_2174 or AP027764_1_3781 | -
fatty-acid--CoA ligase (anteiso-C15:0) | ATP + CoA + fa4 => PPi + AMP + Anteiso-C15:0 CoA | cytosol | 6.2.1.2, 6.2.1.3 | AP027764_1_2073 or AP027764_1_2174 or AP027764_1_3781 | -
fatty-acid--CoA ligase (Iso-C15:0) | ATP + CoA + fa3 => PPi + AMP + Iso-C15:0 CoA | cytosol | 6.2.1.2, 6.2.1.3 | AP027764_1_2073 or AP027764_1_2174 or AP027764_1_3781 | -
fatty-acid--CoA ligase (Iso-C16:0) | ATP + CoA + fa6 => PPi + AMP + Iso-C16:0 CoA | cytosol | 6.2.1.2, 6.2.1.3 | AP027764_1_2073 or AP027764_1_2174 or AP027764_1_3781 | -
fatty-acid--CoA ligase (Iso-C17:0) | ATP + CoA + fa11 => PPi + AMP + Iso-C17:0 CoA | cytosol | 6.2.1.2, 6.2.1.3 | AP027764_1_2073 or AP027764_1_2174 or AP027764_1_3781 | -
acyl coa transferase (c18:1(c9)) | ATP + CoA + Oleate => PPi + H+ + AMP + cis-octadec-9-enoyl-coa | cytosol | 6.2.1.2, 6.2.1.3 | AP027764_1_2073 or AP027764_1_2174 or AP027764_1_3781 | -